Hyaluronan metabolism in Streptococcus pneumoniae GA49194
Subsystem of AGORA2 Streptococcus pneumoniae GA49194, a genome-scale metabolic model of Streptococcus pneumoniae GA49194, version 2.01. It holds 3 reactions.

reaction | equation | compartment | EC | gene rule | PMID
beta-glucuronidase, hyaluronan degradation | Water + hyaluronan -> D-glucuronate + hyaluronan degradation product 1 | extracellular space | 3.2.1.31 | - | -
beta-N-acetylhexosaminidase, hyaluronan degradation | Water + hyaluronan degradation product 1 -> N-acetyl-D-glucosamine + hyaluronan biosynthesis, precursor 1 | extracellular space | 3.2.1.52 | - | -
beta-glucuronidase, hyaluronan degradation | 2 Water + hyaluronan biosynthesis, precursor 1 -> N-acetyl-D-glucosamine + D-glucuronate | extracellular space | 3.2.1.31 | - | -